Heme synthesis in Sutterella parvirubra YIT 11816
Subsystem of AGORA 1.03 Sutterella parvirubra YIT 11816, a genome-scale metabolic model of Sutterella parvirubra YIT 11816. It holds 7 reactions and 5 genes.

1. Ferrochelatase, Cytosol
   Fe2+ + Protoporphyrin => 2 proton + Protoheme  (cytosol)
   Genes: g.27712.CDS.24

2. glutamate-1-semialdehyde aminotransferase, EC 5.4.3.8
   L-Glutamate 1-semialdehyde <=> 5-Amino-4-oxopentanoate  (cytosol)
   Genes: g.27712.CDS.1146

3. Porphobilinogen Synthase, EC 4.2.1.24
   2 5-Amino-4-oxopentanoate => 2 Water + proton + Porphobilinogen  (cytosol)
   Genes: g.27712.CDS.858

4. Hydroxymethylbilane Synthase, EC 2.5.1.61, 4.3.1.8
   Water + 4 Porphobilinogen => Hydroxymethylbilane + 4 Ammonium  (cytosol)
   Genes: g.27712.CDS.793

5. Uroporphyrinogen-Iii Synthase, EC 4.2.1.75
   Hydroxymethylbilane => Water + Uroporphyrinogen III  (cytosol)
   Genes: unknown gene

6. Uroporphyrinogen Decarboxylase (Uroporphyrinogen Iii), EC 4.1.1.37
   4 proton + Uroporphyrinogen III => 4 carbon dioxide + Coproporphyrinogen III  (cytosol)
   Genes: g.27712.CDS.175

7. uroporphyrinogen decarboxylase (uroporphyrinogen I)
   UroporphyrinogenI + 4 proton => 4 carbon dioxide + Coproporphyrinogen I  (cytosol)
   Genes: g.27712.CDS.175

Genes: g.27712.CDS.24, g.27712.CDS.1146, g.27712.CDS.793, g.27712.CDS.858, g.27712.CDS.175